Pathway: Glycerolipid metabolism - Halomonas sp. MS1
KEGG pathway hams00561
Organism: Halomonas sp. MS1 (Prokaryotes > Bacteria > other Gammaproteobacteria > Halomonas)
Derived from the reference map by orthology, which does not show that the pathway is active here.
Only part of this genome's gene assignments is listed here.
Class: Metabolism > Lipid metabolism

## Reactions
- Glycerol => sn-Glycerol 3-phosphate. ATP + Glycerol <=> ADP + sn-Glycerol 3-phosphate (R00847, EC 2.7.1.30). Catalysed by glycerol kinase: glpK (NF683_18545).
- Acyl phosphate + sn-Glycerol 3-phosphate => 1-Acyl-sn-glycerol 3-phosphate. Acyl phosphate + sn-Glycerol 3-phosphate <=> 1-Acyl-sn-glycerol 3-phosphate + Orthophosphate (R12241, EC 2.3.1.275). Catalysed by acyl phosphate:glycerol-3-phosphate acyltransferase: plsY (NF683_01970).
- 1,2-Diacyl-sn-glycerol => Phosphatidate. ATP + 1,2-Diacyl-sn-glycerol <=> ADP + Phosphatidate (R02240, EC 2.7.1.107). Catalysed by diacylglycerol kinase (ATP): NF683_03165.
- Acyl-[acyl-carrier protein] => Acyl phosphate. Acyl-[acyl-carrier protein] + Orthophosphate <=> Acyl phosphate + Acyl-carrier protein (R12240, EC 2.3.1.274). Catalysed by phosphate acyltransferase: plsX (NF683_19270).
